One subsystem of TBhypo3463_SEED_model (joshamilton/Hamilton_acI_2017), a genome-scale metabolic model of an organism or community that the file does not name: 13 reactions and 21 genes.
The model file names no subsystems; reactions are grouped by the subsystem or pathway that their identifiers have in BiGG, VMH, KEGG or MetaCyc, so a group may be only a fragment of its pathway.

reaction | equation | compartment | EC | gene rule | PMID
2-Phospho-D-glycerate hydro-lyase | 2-Phospho-D-glycerate <=> H2O + Phosphoenolpyruvate | cytosol_0 | 4.2.1.11 | TBhypo3463_CDS_1946 or TBhypo3463_CDS_1555 or TBhypo3463_CDS_1474 | -
ATP:pyruvate O2-phosphotransferase | ATP + Pyruvate <=> Phosphoenolpyruvate + ADP | cytosol_0 | 2.7.1.40 | TBhypo3463_CDS_1562 or TBhypo3463_CDS_1512 | -
(S)-Lactate:NAD+ oxidoreductase | L-Lactate + NAD <=> H+ + Pyruvate + NADH | cytosol_0 | 1.1.1.27 | TBhypo3463_CDS_1279 | -
pyruvate:thiamin diphosphate acetaldehydetransferase | H+ + Pyruvate + TPP => 2-Hydroxyethyl-ThPP + CO2 | cytosol_0 | 2.2.1.6 | (TBhypo3463_CDS_1313 or TBhypo3463_CDS_1350) and TBhypo3463_CDS_1351 | -
D-Glyceraldehyde-3-phosphate:NAD+ oxidoreductase(phosphorylating) | Glyceraldehyde3-phosphate + Phosphate + NAD <=> NADH + 1,3-Bisphospho-D-glycerate | cytosol_0 | 1.2.1.13 | TBhypo3463_CDS_2348 | -
ATP:3-phospho-D-glycerate 1-phosphotransferase | H+ + ATP + 3-Phosphoglycerate <=> ADP + 1,3-Bisphospho-D-glycerate | cytosol_0 | 2.7.2.3 | TBhypo3463_CDS_2349 | -
ATP:D-glucose 6-phosphotransferase | ATP + beta-D-Glucose <=> beta-D-Glucose 6-phosphate + ADP | cytosol_0 | 2.7.1.1 | TBhypo3463_CDS_2282 | -
beta-D-Glucose 6-phosphate ketol-isomerase | beta-D-Glucose 6-phosphate <=> D-fructose-6-phosphate | cytosol_0 | 5.3.1.9 | TBhypo3463_CDS_2353 | -
alpha-D-Glucose 6-phosphate ketol-isomerase | D-glucose-6-phosphate <=> beta-D-Glucose 6-phosphate | cytosol_0 | 5.1.3.15 | TBhypo3463_CDS_2353 | -
Ethanol:NAD+ oxidoreductase | Ethanol + NAD <=> H+ + NADH + Acetaldehyde | cytosol_0 | 1.1.1.1 | TBhypo3463_CDS_1599 or TBhypo3463_CDS_1598 | -
Acetaldehyde:NAD+ oxidoreductase | H2O + NAD + Acetaldehyde => 2 H+ + NADH + Acetate | cytosol_0 | 1.2.1.3 | TBhypo3463_CDS_1890 or TBhypo3463_CDS_1918 or TBhypo3463_CDS_1889 | -
2-Phospho-D-glycerate 2,3-phosphomutase | 2-Phospho-D-glycerate <=> 3-Phosphoglycerate | cytosol_0 | 5.4.2.4 | TBhypo3463_CDS_1688 | -
D-Glyceraldehyde-3-phosphate ketol-isomerase | Glyceraldehyde3-phosphate <=> Glycerone-phosphate | cytosol_0 | 5.3.1.1 | TBhypo3463_CDS_2036 or TBhypo3463_CDS_2350 | -

Subsystem: Glycolysis / Gluconeogenesis